1207470.4 (emmamglass/PATHGENN): Drug metabolism - other enzymes
Organism: Streptococcus pyogenes M1 476
9 reactions and 10 genes.
The model file names no subsystems; reactions are grouped by the subsystem or pathway that their identifiers have in BiGG, VMH, KEGG or MetaCyc, so a group may be only a fragment of its pathway.
The model names genes by KEGG entries, such as spz:M5005_Spy0012. These are probably homologs, not this organism's own genes.

reaction | equation | compartment | EC | gene rule | PMID
rxn11766_c: 6-Methylthiopurine 5'-Monophosphate Ribonucleotide:Diphosphate Phospho-D-Ribosyltransferase | PRPP + 6-Methylmercaptopurine <=> 6-Methylthioinosine-5'-monophosphate + PPi + H+ | cytosol | 2.4.2.8 | spz:M5005_Spy0012 | -
rxn11765_c: 6-Thioinosine 5'-Monophosphate:Diphosphate Phospho-D-Ribosyltransferase | Mercaptopurine + PRPP <=> 6-Thioinosine 5'-monophosphate + PPi + H+ | cytosol | 2.4.2.8 | spz:M5005_Spy0012 | -
rxn11768_c: 6-thioinosine 5'-monophosphate:NAD+ oxidoreductase | 6-Thioinosine 5'-monophosphate + H2O + NAD <=> 6-Thioxanthine 5'-monophosphate + NADH + H+ | cytosol | 1.1.1.205 | spy:SPy_2206 or hwa:HQ_2382A | -
rxn11772_c: 6-Thioxanthine 5'-Monophosphate:L-Glutamine Amido-Ligase (Amp-Forming) | H2O + ATP + L-Glutamine + 6-Thioxanthine 5'-monophosphate <=> 6-Thioguanosine monophosphate + PPi + AMP + L-Glutamate + 3 H+ | cytosol | 6.3.5.2 | spy:SPy_1204 | -
rxn11773_c: 6-Thioguanosine Monophosphate:Diphosphate Phospho-D-Ribosyltransferase | Thioguanine + PRPP <=> 6-Thioguanosine monophosphate + PPi + H+ | cytosol | 2.4.2.8 | spz:M5005_Spy0012 | -
rxn11749_c: 5'-deoxy-5-fluorocytidine aminohydrolase | 5'-Deoxy-5-fluorocytidine + H2O + H+ <=> Doxifluridine + NH3 | cytosol | 3.5.4.5 | sagp:V193_04415 or spz:M5005_Spy0943 | -
rxn11757_c: 5-fluorouridine:phosphate alpha-D-ribosyltransferase | 5-FU + Ribose 1-phosphate => 5-Fluorouridine + Phosphate | cytosol | 2.4.2.3 | psyt:DSAG12_03462 or spy:SPy_1869 | -
rxn11760_c: ATP:5-fluorouridine 5'-phosphotransferase | ATP + 5-Fluorouridine <=> 5-Fluorouridine monophosphate + ADP + H+ | cytosol | 2.7.1.48 | spy:SPy_1368 | -
rxn11761_c: ATP:5-fluorodeoxyuridine 5'-phosphotransferase | Floxuridine + ATP <=> 5-Fluorodeoxyuridine monophosphate + ADP + H+ | cytosol | 2.7.1.21 | spy:SPy_1140 | -

Genes: spy:SPy_2206, hwa:HQ_2382A, spz:M5005_Spy0012, sagp:V193_04415, spz:M5005_Spy0943, psyt:DSAG12_03462, spy:SPy_1869, spy:SPy_1204, spy:SPy_1368, spy:SPy_1140